A KEGG organism pathway
Organism: Burkholderia sp. CCGE1003 (Prokaryotes > Bacteria > Betaproteobacteria > Burkholderia)
The steps and any description are KEGG's general ones. This genome's genes are matched to them by orthology.

Reactions
* UDP-glucose => UDP-glucuronate. UDP-glucose + H2O + 2 NAD+ <=> UDP-glucuronate + 2 NADH + 2 H+ (R00286, EC 1.1.1.22). Catalysed by UDPglucose 6-dehydrogenase: BC1003_1670, BC1003_2596.
* L-Gulonate <=> L-Gulono-1,4-lactone. L-Gulono-1,4-lactone + H2O <=> L-Gulonate (R02933, EC 3.1.1.17). Catalysed by gluconolactonase: BC1003_3554, BC1003_5058, BC1003_5936.
* L-Galactose => L-Galactono-1,4-lactone. L-Galactose + NAD+ <=> L-Galactono-1,4-lactone + NADH + H+ (R07675, EC 1.1.1.122). Catalysed by D-threo-aldose 1-dehydrogenase: BC1003_3586, BC1003_4658.
* D-Glucuronolactone <=> D-Glucarate. D-Glucuronolactone + NAD+ + 2 H2O <=> D-Glucarate + NADH + H+ (R02957, EC 1.2.1.3). Catalysed by aldehyde dehydrogenase (NAD+): BC1003_0925, BC1003_4170, BC1003_1806, BC1003_2073, BC1003_4336, BC1003_5011, BC1003_1908, BC1003_4291.
* D-Glucarate <=> 5-Dehydro-4-deoxy-D-glucarate. D-Glucarate <=> 5-Dehydro-4-deoxy-D-glucarate + H2O (R02752, EC 4.2.1.40). Catalysed by glucarate dehydratase: BC1003_4938.
* 5-Dehydro-4-deoxy-D-glucarate <=> 2,5-Dioxopentanoate. 5-Dehydro-4-deoxy-D-glucarate <=> 2,5-Dioxopentanoate + H2O + CO2 (R02279, EC 4.2.1.41). Catalysed by 5-dehydro-4-deoxyglucarate dehydratase: BC1003_5691.
* 2,5-Dioxopentanoate <=> 2-Oxoglutarate. 2,5-Dioxopentanoate + NADP+ + H2O <=> 2-Oxoglutarate + NADPH + H+ (R00264, EC 1.2.1.26, 1.2.1.3). Catalysed by aldehyde dehydrogenase (NAD+): BC1003_0925, BC1003_4170, BC1003_1806, BC1003_2073, BC1003_4336, BC1003_5011, BC1003_1908, BC1003_4291; 2,5-dioxopentanoate dehydrogenase: BC1003_5688.
* 5-Dehydro-4-deoxy-D-glucarate <=> 2-Hydroxy-3-oxopropanoate + Pyruvate. 5-Dehydro-4-deoxy-D-glucarate <=> Pyruvate + 2-Hydroxy-3-oxopropanoate (R02754, EC 4.1.2.20). Catalysed by 2-dehydro-3-deoxyglucarate aldolase: BC1003_0082, BC1003_5687.
* 2-Hydroxy-3-oxopropanoate + Pyruvate <=> 2-Dehydro-3-deoxy-D-glucarate (R03277, EC 4.1.2.20). Catalysed by 2-dehydro-3-deoxyglucarate aldolase: BC1003_0082, BC1003_5687.
* D-Glucarate <=> 2-Dehydro-3-deoxy-D-glucarate. D-Glucarate <=> 2-Dehydro-3-deoxy-D-glucarate + H2O (R08056, EC 4.2.1.40). Catalysed by glucarate dehydratase: BC1003_4938.
* 2-Dehydro-3-deoxy-L-arabinonate <=> 2,5-Dioxopentanoate. 2-Dehydro-3-deoxy-L-arabinonate <=> 2,5-Dioxopentanoate + H2O (R02278, EC 4.2.1.43). Catalysed by 2-keto-3-deoxy-L-arabinonate dehydratase: BC1003_5311.
* D-Galacturonate => D-Galactaro-1,5-lactone. D-Galacturonate + NAD+ <=> D-Galactaro-1,5-lactone + NADH + H+ (R10841, EC 1.1.1.203). Catalysed by uronate dehydrogenase: BC1003_5693, BC1003_5683.
* D-Galactaro-1,5-lactone <=> D-Galactaro-1,4-lactone (R10846, EC 5.4.1.4). Catalysed by D-galactarolactone isomerase: BC1003_3951.
* L-Arabinono-1,4-lactone <=> L-Arabinonate. L-Arabinono-1,4-lactone + H2O <=> L-Arabinonate (R02526, EC 3.1.1.15). Catalysed by L-arabinonolactonase: BC1003_2981.
* L-Arabinonate <=> 2-Dehydro-3-deoxy-L-arabinonate. L-Arabinonate <=> 2-Dehydro-3-deoxy-L-arabinonate + H2O (R02522, EC 4.2.1.25). Catalysed by L-arabonate dehydrase: BC1003_3515.
* D-Galactarate <=> 5-Dehydro-4-deoxy-D-glucarate. D-Galactarate <=> 5-Dehydro-4-deoxy-D-glucarate + H2O (R05608, EC 4.2.1.42). Catalysed by galactarate dehydratase: BC1003_5692.

Name of this pathway: Ascorbate and aldarate metabolism - Burkholderia sp. CCGE1003
KEGG pathway bgf00053
Class: Metabolism > Carbohydrate metabolism
